One subsystem of Brevundimonas-naejangsanensis (paromita98/RECONSTRUCTION-OF-GENOME-SCALE-METABOLIC-MODEL), a genome-scale metabolic model of Brevundimonas naejangsanensis: 6 reactions and 8 genes.

1. Acetyl-CoA:acetyl-CoA C-acetyltransferase, EC 2.3.1.9
   2 Acetyl-CoA ⇌ CoA + Acetoacetyl-CoA  (cytosol)
   Genes: NZ_CP032707_1_1318063_1319265 or NZ_CP032707_1_193219_192020 or NZ_CP032707_1_2505423_2504272 or NZ_CP032707_1_649706_648540 or NZ_CP032707_1_850440_851642

2. Acetoacetyl-CoA hydrolase, EC 3.1.2.11
   H2O + Acetoacetyl-CoA → H+ + CoA + Acetoacetate  (cytosol)
   Genes: NZ_CP032707_1_1317355_1317981 or NZ_CP032707_1_1968289_1967666

3. butanoyl-CoA:acetyl-CoA C-butanoyltransferase, EC 2.3.1.9, 2.3.1.16
   Acetyl-CoA + Butyryl-CoA ⇌ CoA + 3-Oxohexanoyl-CoA  (cytosol)
   Genes: NZ_CP032707_1_1318063_1319265 or NZ_CP032707_1_649730_648540

4. pyruvate ferredoxin oxidoreductase, EC 1.2.7.1, 1.2.7.2
   H+ + CO2 + Acetyl-CoA + 2 Reducedferredoxin ⇌ Pyruvate + CoA + 2 Oxidizedferredoxin  (cytosol)

5. PDH2, EC 1.2.7.1, 1.2.7.2
   2 H+ + Pyruvate + CoA + FMN → CO2 + Acetyl-CoA + FMNH2  (cytosol)

6. 2-oxobutanoate:ferredoxin 2-oxidoreductase (CoA-propionylating), EC 1.2.7.1, 1.2.7.2
   CoA + 2-Oxobutyrate + 2 Oxidizedferredoxin → H+ + CO2 + Propionyl-CoA + 2 Reducedferredoxin  (cytosol)

Subsystem: isopropanol biosynthesis (engineered)